AGORA2 Staphylococcus aureus subsp aureus CIG1524: Terpenoid backbone biosynthesis
Organism: Staphylococcus aureus subsp aureus CIG1524
7 reactions and 5 genes.

1. geranylgeranyltranstransferase (GGTT), EC 2.5.1.81
   2-trans,6-trans,10-trans-geranylgeranyl diphosphate(3-) + Isopentenyl diphosphate => all-trans-Pentaprenyl diphosphate + Diphosphate  (cytosol)
   Genes: DH38_RS13230 or DH38_RS13240

2. trans-pentaprenyltranstransferase (PPTT), EC 2.5.1.90
   Isopentenyl diphosphate + all-trans-Pentaprenyl diphosphate => all-trans-Hexaprenyl diphosphate + Diphosphate  (cytosol)
   Genes: DH38_RS13230 or DH38_RS13240

3. trans-hexaprenyltranstransferase (HEXTT), EC 2.5.1.30
   all-trans-Hexaprenyl diphosphate + Isopentenyl diphosphate => all-trans-Heptaprenyl diphosphate + Diphosphate  (cytosol)
   Genes: DH38_RS13230 and DH38_RS13240

4. all-trans-Heptaprenyltransferase (HETT), EC 2.5.1.90
   all-trans-Heptaprenyl diphosphate + Isopentenyl diphosphate => all-trans-Octaprenyl diphosphate + Diphosphate  (cytosol)

5. 2-C-methyl-D-erythritol 4-phosphate cytidylyltransferase (MEPCT), EC 2.7.7.60
   2-C-methyl-D-erythritol 4-phosphate + CTP + H+ => 4-(cytidine 5-diphospho)-2-C-methyl-D-erythritol + Diphosphate  (cytosol)
   Genes: DH38_RS07740 or DH38_RS07760

6. 4-(cytidine 5-diphospho)-2-C-methyl-D-erythritol kinase (CDPMEK), EC 2.7.1.148
   4-(cytidine 5-diphospho)-2-C-methyl-D-erythritol + ATP => 2-phospho-4-(cytidine 5-diphospho)-2-C-methyl-D-erythritol + ADP + H+  (cytosol)
   Genes: DH38_RS08835

7. prenyl transferase (PREN), EC 2.5.1.30
   Farnesyl diphosphate + 4 Isopentenyl diphosphate => all-trans-Heptaprenyl diphosphate + 4 Diphosphate  (cytosol)